Mycoplasma_genitalium_G-37_SEED_model (yw595/SEED): Glycerophospholipid metabolism
Organism: Mycoplasmoides genitalium
3 reactions and 2 genes.
The model file names no subsystems; reactions are grouped by the subsystem or pathway that their identifiers have in BiGG, VMH, KEGG or MetaCyc, so a group may be only a fragment of its pathway.

reaction | equation | compartment | EC | gene rule | PMID
rxn00751: ATP:choline phosphotransferase | ATP + Choline <=> ADP + Phosphocholine | cytosol | 2.7.1.32 | peg.370 | -
rxn06043: CTP:phosphatidate cytidyltransferase | CTP + 1,2-diacyl-sn-glycerol 3-phosphate <=> PPi + CDP-diacylglycerol | cytosol | 2.7.7.41 | unknown gene | -
rxn06045: CDPdiacylglycerol:sn-glycerol-3-phosphate 3-phosphatidyltransferase | Glycerol-3-phosphate + CDP-diacylglycerol <=> CMP + Phosphatidylglycerophosphate | cytosol | 2.7.8.5 | peg.116 | -

Genes: peg.116, peg.370